Cyanoamino acid metabolism in Mycobacterium marinum (strain ATCC BAA-535 / M)
Subsystem of Path2Models BMID000000140869, a genome-scale metabolic model of Mycobacterium marinum (strain ATCC BAA-535 / M). It holds 12 reactions and 13 genes.
The model assigns no subsystems; reactions are grouped by the KEGG pathway of their KEGG reaction, so a group may be only a fragment of its pathway. Arrows are two-way because the pipeline did not curate directions.

1. 5,10-Methylenetetrahydrofolate:glycine hydroxymethyltransferase, EC 2.1.2.1
   (6R)-5,10-methylenetetrahydrofolate + H2O + glycine <-> L-serine + (6S)-5,6,7,8-tetrahydrofolate  (intracellular)
   Genes: MMAR_0208 or MMAR_4375 or MMAR_0210 or MMAR_3256 or MetaCyc_GJOB_208_MONOMER or MetaCyc_GJOB_4408_MONOMER

2. (5-Glutamyl)-peptide:amino-acid 5-glutamyltransferase, EC 2.3.2.2
   H2O + gamma-Glutamyl-beta-cyanoalanine <-> H(+) + 3-cyano-L-alaninate + L-glutamate  (intracellular)
   Genes: MMAR_3713 or MMAR_4920

3. gamma-Glutamyl-beta-aminopropiononitrile amidohydrolase, EC 2.3.2.2
   H2O + gamma-glutamyl-beta-aminopropiononitrile <-> β-aminopropionitrile + L-glutamate  (intracellular)
   Genes: MMAR_3713 or MMAR_4920

4. RXN-5341.c, EC 3.2.1.21
   H2O + linamarin <-> beta-D-glucose + 2-hydroxy-2-methylpropanenitrile  (intracellular)
   Genes: MMAR_0430 or MetaCyc_GJOB_429_MONOMER

5. RXN-9674.c, EC 3.2.1.21
   beta-D-glucose + (2R)-2-hydroxy-2-methylbutanenitrile <-> lotaustralin + H2O  (intracellular)
   Genes: MMAR_0430 or MetaCyc_GJOB_429_MONOMER

6. RXN-9588.c, EC 3.2.1.-, 3.2.1.21
   H2O + dhurrin <-> beta-D-glucose + (S)-4-hydroxymandelonitrile  (intracellular)
   Genes: MMAR_0430

7. amygdalin beta-glucosidase, EC 3.2.1.117, 3.2.1.21
   H2O + (R)-amygdalin <-> (R)-prunasin + D-glucopyranose  (intracellular)
   Genes: MMAR_0430

8. (R)-Prunasin beta-D-glucohydrolase, EC 3.2.1.118, 3.2.1.21
   H2O + (R)-prunasin <-> mandelonitrile + D-glucopyranose  (intracellular)
   Genes: MMAR_0430

9. N-hydroxy-L-phenylalanine,NADPH:oxygen oxidoreductase (N-hydroxylating), EC 1.14.13.124
   H2O + N,N-dihydroxy-L-phenylalaninate + NADP(+) <-> H(+) + N-hydroxy-L-phenylalaninate + dioxygen + NADPH  (intracellular)

10. L-phenylalanine,NADPH:oxygen oxidoreductase (N-hydroxylating), EC 1.14.13.124
   H2O + N-hydroxy-L-phenylalaninate + NADP(+) <-> dioxygen + NADPH + L-phenylalanine  (intracellular)

11. L-Asparagine amidohydrolase, EC 3.5.1.1, 3.5.1.38, 3.5.5.4
   NH4(+) + L-aspartate(1-) <-> L-asparagine zwitterion + H2O  (intracellular)
   Genes: MMAR_2360 or MMAR_3245

12. L-aspartate:ammonia ligase (AMP-forming), EC 6.3.1.1, 6.3.5.4
   H(+) + diphosphate(3-) + AMP + L-asparagine zwitterion <-> NH4(+) + ATP + L-aspartate(1-)  (intracellular)
   Genes: MMAR_2360 or MMAR_3245 or MetaCyc_GJOB_3264_MONOMER

Genes: MMAR_2360, MMAR_3245, MMAR_0208, MMAR_4375, MMAR_0210, MMAR_3256, MetaCyc_GJOB_208_MONOMER, MetaCyc_GJOB_4408_MONOMER, MMAR_3713, MMAR_4920, MMAR_0430, MetaCyc_GJOB_429_MONOMER, MetaCyc_GJOB_3264_MONOMER